Cardiolipin Biosynthesis CL(10:0/14:1(9Z)/15:1(9Z)/23:1(9Z)) (SMP0003759, PW004557)

Organism: Saccharomyces cerevisiae
Category: Metabolite Pathway / Metabolic

Description
The biosynthesis of cardiolipin (CL) begins in the endoplasmic reticulum. Glycerone phosphate interacts with an NADPH resulting in the release of NADP and glycerol 3-phosphate. Glycerol 3-phosphate reacts with glycerol-3-phosphate O-acyltransferase resulting in the release of 1-acyl-sn-glycerol 3-phosphate (lysophosphatidic acid or LysoPA). The resulting compound reacts with an acyl-CoA via lysophosphatidate acyltransferase, resulting in the release of a phosphatidic acid (PA or 1,2-diacyl-sn-glycerol 3-phosphate). Phosphatidic acid is transported to the mitochondrial outer membrane. Once in, it gets transported into the mitochondrial inner membrane. The phosphatidic acid reacts with cytidine triphosphate through a phosphatidate cytidyltransferase resulting in the release of a CDP-diacylglycerol (CDP-DG). The resulting compound reacts with a glycerol 3-phosphate through a CDP-diacylglycerol-glycerol-3-phosphate 3-phosphatidyltransferase resulting in the release of cytidine monophosphate and phosphatidylglycerophosphate (PGP). PGP reacts with phosphatidylglycerophosphatase GEP4 resulting in the release of phosphatidylglycerol (PG). PG reacts with a CDP-DG through a cardiolipin synthase resulting in the release of CL and cytidine monophosphate. Cardiolipin remodelling begins with the removal of an acyl chain to form 1-monolysocardiolipin (1-MLCL) via the lipase Cld1p. This is followed by the enzyme Taz1p transferring an acyl chain from a phospholipid (e.g. phosphatidylcholine) to reform cardiolipin.

Reactions
1. Hydrogen Ion + Glycerone phosphate + NADPH => NADP + Glycerol 3-phosphate
2. (2E)-Hexadecenoyl-CoA + Glycerol 3-phosphate => Coenzyme A + 1-palmitoylglycerol 3-phosphate; enzyme: Glycerol-3-phosphate O-acyltransferase (GPT2, SCT1)
3. Palmityl-CoA + 1-palmitoylglycerol 3-phosphate => Coenzyme A + PA(10:0/14:1(9Z)); enzyme: oleoyl-CoA: lysophosphatidate acyltransferase (LOA1, ALE1, TGL4, SLC1, TGL5)
4. Transport: PA(10:0/14:1(9Z)) [Endoplasmic Reticulum] => PA(10:0/14:1(9Z)) [Mitochondrial Outer Membrane]; transporter: ERMES COMPLEX (MMM1, MDM12, MDM10, MDM34)
5. Transport: PA(10:0/14:1(9Z)) [Mitochondrial Outer Membrane] => PA(10:0/14:1(9Z)) [Inner Membrane]; transporter: Ups1/Mdm35p heterodimer (UPS1, MDM35)
6. Cytidine triphosphate + PA(10:0/14:1(9Z)) + Hydrogen Ion => CDP-DG(10:0/14:1(9Z)) + Pyrophosphate; enzyme: Phosphatidate cytidylyltransferase (CDS1, TAM41); EC 2.7.7.41
7. CDP-DG(10:0/14:1(9Z)) + Glycerol 3-phosphate => Cytidine monophosphate + PGP(16:0/16:0) + Hydrogen Ion; enzyme: CDP-diacylglycerol--glycerol-3-phosphate 3-phosphatidyltransferase (PGS1); EC 2.7.8.5
8. Water + PGP(16:0/16:0) => PG(16:0/16:0) + Phosphate; enzyme: Phosphatidylglycerophosphatase GEP4, mitochondrial (GEP4); EC 3.1.3.27
9. PG(16:0/16:0) + CDP-DG(15:1(9Z)/23:1(9Z)) => Cytidine monophosphate + Hydrogen Ion + CL(10:0/14:1(9Z)/15:1(9Z)/23:1(9Z)); enzyme: Cardiolipin synthase (CMP-forming) (CRD1); EC 2.7.8.41
10. CL(10:0/14:1(9Z)/15:1(9Z)/23:1(9Z)) => CL(10:0/14:1(9Z)/15:1(9Z)/23:1(9Z)) (the change is not specified)
11. CL(10:0/14:1(9Z)/15:1(9Z)/23:1(9Z)) => 1-MLCL(0:0/16:0/16:0/16:0); enzyme: lipase Cldp1 (CENPK1137D_3078)
12. 1-MLCL(0:0/16:0/16:0/16:0) => 2-MLCL(16:0/16:0/16:0/0:0)
13. 2-MLCL(16:0/16:0/16:0/0:0) => 2-MLCL(16:0/16:0/16:0/0:0) (the change is not specified)
14. 2-MLCL(16:0/16:0/16:0/0:0) => CL(10:0/14:1(9Z)/15:1(9Z)/23:1(9Z)); enzyme: transacylase Taz1p (CENPK1137D_1833)

Proteins
Glycerol-3-phosphate O-acyltransferase 2 (GPT2, P36148); Glycerol-3-phosphate O-acyltransferase 1 (SCT1, P32784); acyl-CoA:lyso-phospholipid acyltransferase (ALE1, Q08548); Probable 1-acyl-sn-glycerol-3-phosphate acyltransferase (SLC1, P33333); Lipase 4 (TGL4, P36165); Lysophosphatidic acid:oleoyl-CoA acyltransferase 1 (LOA1, Q06508); Lipase 5 (TGL5, Q12043); CDP-diacylglycerol--glycerol-3-phosphate 3-phosphatidyltransferase (PGS1, P25578); Phosphatidate cytidylyltransferase, mitochondrial (TAM41, P53230); Phosphatidylglycerophosphatase GEP4, mitochondrial (GEP4, P38812); Protein UPS1, mitochondrial (UPS1, Q05776); Mitochondrial distribution and morphology protein 34 (MDM34, P53083); Phosphatidate cytidylyltransferase (CDS1, P38221); Mitochondrial distribution and morphology protein 35 (MDM35, O60200); Maintenance of mitochondrial morphology protein 1 (MMM1, P41800); Mitochondrial distribution and morphology protein 10 (MDM10, P18409); Mitochondrial distribution and morphology protein 12 (MDM12, Q92328); Cardiolipin synthase (CMP-forming) (CRD1, Q07560); lipase Cldp1 (CENPK1137D_3078, N1P9W4); transacylase Taz1p (CENPK1137D_1833, N1NWI7)

Metabolites
(2E)-Hexadecenoyl-CoA; 1-MLCL(0:0/16:0/16:0/16:0); 1-palmitoylglycerol 3-phosphate; 2-MLCL(16:0/16:0/16:0/0:0); CDP-DG(10:0/14:1(9Z)); CDP-DG(15:1(9Z)/23:1(9Z)); CL(10:0/14:1(9Z)/15:1(9Z)/23:1(9Z)); Coenzyme A; Cytidine monophosphate; Cytidine triphosphate; Glycerol 3-phosphate; Glycerone phosphate; Hydrogen Ion; NADP; NADPH; PA(10:0/14:1(9Z)); PG(16:0/16:0); PGP(16:0/16:0); Palmityl-CoA; Phosphate; Pyrophosphate; Water

References
PMID 8196651, PMID 7961476, PMID 15210723, PMID 7476212, PMID 8789261, PMID 9169874, PMID 11544256, PMID 8196765, PMID 24374639, PMID 7608137, PMID 1332308, PMID 8972579, PMID 8203164